Pathway: Metabolic pathways - Corynebacterium diphtheriae PW8 (part 2 of 5)
KEGG pathway cdw01100
Organism: Corynebacterium diphtheriae PW8 (Prokaryotes > Bacteria > Actinomycetota > Corynebacterium)
Derived from the reference map by orthology, which does not show that the pathway is active here.

Gluconeogenesis, oxaloacetate => fructose-6P (module M00003, complete in this genome)
8. D-Fructose 1,6-bisphosphate <=> D-Fructose 6-phosphate. D-Fructose 1,6-bisphosphate + H2O <=> D-Fructose 6-phosphate + Orthophosphate (R00762, EC 3.1.3.11). Catalysed by fructose-1,6-bisphosphatase II: fbp (CDPW8_0905).

C5 isoprenoid biosynthesis, non-mevalonate pathway (module M00096, complete in this genome)
1. D-Glyceraldehyde 3-phosphate + Pyruvate <=> 1-Deoxy-D-xylulose 5-phosphate. Pyruvate + D-Glyceraldehyde 3-phosphate <=> 1-Deoxy-D-xylulose 5-phosphate + CO2 (R05636, EC 2.2.1.7). Catalysed by 1-deoxy-D-xylulose-5-phosphate synthase: dxs (CDPW8_1387).
2. 1-Deoxy-D-xylulose 5-phosphate <=> 2-C-Methyl-D-erythritol 4-phosphate. 2-C-Methyl-D-erythritol 4-phosphate + NADP+ <=> 1-Deoxy-D-xylulose 5-phosphate + NADPH + H+ (R05688, EC 1.1.1.267). Catalysed by 1-deoxy-D-xylulose-5-phosphate reductoisomerase: ispC (CDPW8_1490).
3. 2-C-Methyl-D-erythritol 4-phosphate <=> 4-(Cytidine 5'-diphospho)-2-C-methyl-D-erythritol. 2-C-Methyl-D-erythritol 4-phosphate + CTP <=> 4-(Cytidine 5'-diphospho)-2-C-methyl-D-erythritol + Diphosphate (R05633, EC 2.7.7.60). Catalysed by 2-C-methyl-D-erythritol 4-phosphate cytidylyltransferase: ispD (CDPW8_1924).
4. 4-(Cytidine 5'-diphospho)-2-C-methyl-D-erythritol <=> 2-Phospho-4-(cytidine 5'-diphospho)-2-C-methyl-D-erythritol. 4-(Cytidine 5'-diphospho)-2-C-methyl-D-erythritol + ATP <=> 2-Phospho-4-(cytidine 5'-diphospho)-2-C-methyl-D-erythritol + ADP (R05634, EC 2.7.1.148). Catalysed by 4-diphosphocytidyl-2-C-methyl-D-erythritol kinase: ispE (CDPW8_0848).
5. 2-Phospho-4-(cytidine 5'-diphospho)-2-C-methyl-D-erythritol <=> 2-C-Methyl-D-erythritol 2,4-cyclodiphosphate. 2-Phospho-4-(cytidine 5'-diphospho)-2-C-methyl-D-erythritol <=> 2-C-Methyl-D-erythritol 2,4-cyclodiphosphate + CMP (R05637, EC 4.6.1.12). Catalysed by 2-C-methyl-D-erythritol 2,4-cyclodiphosphate synthase: ispF (CDPW8_1923).
6. 2-C-Methyl-D-erythritol 2,4-cyclodiphosphate <=> 1-Hydroxy-2-methyl-2-butenyl 4-diphosphate. 2-C-Methyl-D-erythritol 2,4-cyclodiphosphate + 2 Reduced ferredoxin <=> 1-Hydroxy-2-methyl-2-butenyl 4-diphosphate + H2O + 2 Oxidized ferredoxin (R08689, EC 1.17.7.1). Catalysed by (E)-4-hydroxy-3-methylbut-2-enyl-diphosphate synthase: ispG (CDPW8_1488). Alternatively: 1-Hydroxy-2-methyl-2-butenyl 4-diphosphate + H2O + Oxidized flavodoxin <=> 2-C-Methyl-D-erythritol 2,4-cyclodiphosphate + Reduced flavodoxin (R10859, EC 1.17.7.3). Catalysed by (E)-4-hydroxy-3-methylbut-2-enyl-diphosphate synthase: ispG.
7. 1-Hydroxy-2-methyl-2-butenyl 4-diphosphate <=> Isopentenyl diphosphate. 1-Hydroxy-2-methyl-2-butenyl 4-diphosphate + 2 Reduced ferredoxin + 2 H+ <=> Isopentenyl diphosphate + 2 Oxidized ferredoxin + H2O (R05884, EC 1.17.7.4). Catalysed by 4-hydroxy-3-methylbut-2-en-1-yl diphosphate reductase: ispH (CDPW8_0909).
8. Isopentenyl diphosphate <=> Dimethylallyl diphosphate (R01123, EC 5.3.3.2). Catalysed by isopentenyl-diphosphate Delta-isomerase: idi (CDPW8_1722).

Heme biosynthesis, bacteria, glutamyl-tRNA => coproporphyrin III => heme (module M00926, complete in this genome)
1. L-Glutamyl-tRNA(Glu) <=> (S)-4-Amino-5-oxopentanoate. L-Glutamyl-tRNA(Glu) + NADPH + H+ <=> (S)-4-Amino-5-oxopentanoate + tRNA(Glu) + NADP+ (R04109, EC 1.2.1.70). Catalysed by glutamyl-tRNA reductase: hemA (CDPW8_0400).
2. (S)-4-Amino-5-oxopentanoate <=> 5-Aminolevulinate. 5-Aminolevulinate <=> (S)-4-Amino-5-oxopentanoate (R02272, EC 5.4.3.8). Catalysed by glutamate-1-semialdehyde 2,1-aminomutase: hemL (CDPW8_0409).
3. 5-Aminolevulinate <=> Porphobilinogen. 2 5-Aminolevulinate <=> Porphobilinogen + 2 H2O (R00036, EC 4.2.1.24). Catalysed by porphobilinogen synthase: hemB (CDPW8_0403).
4. Porphobilinogen <=> Hydroxymethylbilane. 4 Porphobilinogen + H2O <=> Hydroxymethylbilane + 4 Ammonia (R00084, EC 2.5.1.61). Catalysed by hydroxymethylbilane synthase: hemC (CDPW8_0401).
5. Hydroxymethylbilane <=> Uroporphyrinogen III. Hydroxymethylbilane <=> Uroporphyrinogen III + H2O (R03165, EC 4.2.1.75). Catalysed by uroporphyrinogen III methyltransferase / synthase: hemD (CDPW8_0402).
6. Uroporphyrinogen III <=> Coproporphyrinogen III. Uroporphyrinogen III <=> Coproporphyrinogen III + 4 CO2 (R03197, EC 4.1.1.37). Catalysed by uroporphyrinogen decarboxylase: hemE (CDPW8_0407).
7. Coproporphyrinogen III <=> Coproporphyrin III. Coproporphyrinogen III + 3 Oxygen <=> Coproporphyrin III + 3 Hydrogen peroxide (R04178, EC 1.3.3.15). Catalysed by protoporphyrinogen/coproporphyrinogen III oxidase: hemG (CDPW8_0408).
8. Coproporphyrin III <=> Fe-coproporphyrin III. Fe-coproporphyrin III + 2 H+ <=> Coproporphyrin III + Fe2+ (R11329, EC 4.99.1.9). Catalysed by protoporphyrin/coproporphyrin ferrochelatase: hemH (CDPW8_1259).
9. Fe-coproporphyrin III <=> Heme. Fe-coproporphyrin III + 2 Hydrogen peroxide <=> Heme + 2 CO2 + 4 H2O (R11522, EC 1.3.98.5). Catalysed by hydrogen peroxide-dependent heme synthase: CDPW8_1384.

Deoxyribonucleotide biosynthesis, ADP/GDP/CDP/UDP => dATP/dGTP/dCTP/dUTP (module M00053, complete in this genome)
1. ADP <=> dADP. dADP + Thioredoxin disulfide + H2O <=> Thioredoxin + ADP (R02017, EC 1.17.4.1). Catalysed by ribonucleoside-diphosphate reductase alpha chain: nrdE (CDPW8_1839); ribonucleoside-diphosphate reductase beta chain: nrdF1 (CDPW8_1837).
2. dADP <=> dATP. ATP + dADP <=> ADP + dATP (R01137, EC 2.7.4.6). Catalysed by nucleoside-diphosphate kinase: ndk (CDPW8_1776).
3. New starting compound: GDP <=> dGDP. dGDP + Thioredoxin disulfide + H2O <=> GDP + Thioredoxin (R02019, EC 1.17.4.1). Catalysed by ribonucleoside-diphosphate reductase alpha chain: nrdE; ribonucleoside-diphosphate reductase beta chain: nrdF1.
4. dGDP <=> dGTP. ATP + dGDP <=> ADP + dGTP (R01857, EC 2.7.4.6). Catalysed by nucleoside-diphosphate kinase: ndk.
5. New starting compound: CDP <=> dCDP. dCDP + Thioredoxin disulfide + H2O <=> Thioredoxin + CDP (R02024, EC 1.17.4.1). Catalysed by ribonucleoside-diphosphate reductase alpha chain: nrdE; ribonucleoside-diphosphate reductase beta chain: nrdF1.
6. dCDP <=> dCTP. ATP + dCDP <=> ADP + dCTP (R02326, EC 2.7.4.6). Catalysed by nucleoside-diphosphate kinase: ndk.
7. New starting compound: UDP <=> dUDP. dUDP + Thioredoxin disulfide + H2O <=> Thioredoxin + UDP (R02018, EC 1.17.4.1). Catalysed by ribonucleoside-diphosphate reductase alpha chain: nrdE; ribonucleoside-diphosphate reductase beta chain: nrdF1.
8. dUDP <=> dUTP. ATP + dUDP <=> ADP + dUTP (R02331, EC 2.7.4.6). Catalysed by nucleoside-diphosphate kinase: ndk.

Shikimate pathway, phosphoenolpyruvate + erythrose-4P => chorismate (module M00022, complete in this genome)
1. Phosphoenolpyruvate + D-Erythrose 4-phosphate <=> 2-Dehydro-3-deoxy-D-arabino-heptonate 7-phosphate. Phosphoenolpyruvate + D-Erythrose 4-phosphate + H2O <=> 2-Dehydro-3-deoxy-D-arabino-heptonate 7-phosphate + Orthophosphate (R01826, EC 2.5.1.54). Catalysed by 3-deoxy-7-phosphoheptulonate synthase: aroG (CDPW8_1606).
2. 2-Dehydro-3-deoxy-D-arabino-heptonate 7-phosphate <=> 3-Dehydroquinate. 2-Dehydro-3-deoxy-D-arabino-heptonate 7-phosphate <=> 3-Dehydroquinate + Orthophosphate (R03083, EC 4.2.3.4). Catalysed by 3-dehydroquinate synthase: aroB (CDPW8_1319).
3. 3-Dehydroquinate <=> 3-Dehydroshikimate. 3-Dehydroquinate <=> 3-Dehydroshikimate + H2O (R03084, EC 4.2.1.10). Catalysed by 3-dehydroquinate dehydratase II: aroD (CDPW8_1318).
4. 3-Dehydroshikimate <=> Shikimate. Shikimate + NADP+ <=> 3-Dehydroshikimate + NADPH + H+ (R02413, EC 1.1.1.25). Catalysed by shikimate dehydrogenase: CDPW8_0971.
5. Shikimate <=> Shikimate 3-phosphate. ATP + Shikimate <=> ADP + Shikimate 3-phosphate (R02412, EC 2.7.1.71). Catalysed by shikimate kinase: aroK (CDPW8_1320).
6. Shikimate 3-phosphate <=> 5-O-(1-Carboxyvinyl)-3-phosphoshikimate. Phosphoenolpyruvate + Shikimate 3-phosphate <=> Orthophosphate + 5-O-(1-Carboxyvinyl)-3-phosphoshikimate (R03460, EC 2.5.1.19). Catalysed by 3-phosphoshikimate 1-carboxyvinyltransferase: aroA (CDPW8_0708).
7. 5-O-(1-Carboxyvinyl)-3-phosphoshikimate <=> Chorismate. 5-O-(1-Carboxyvinyl)-3-phosphoshikimate <=> Chorismate + Orthophosphate (R01714, EC 4.2.3.5). Catalysed by chorismate synthase: aroC (CDPW8_1321).

Pyrimidine deoxyribonucleotide biosynthesis, UDP => dTTP (module M00938, complete in this genome)
1. UDP <=> dUDP. Reaction R02018 (nrdE, nrdF1), as in step 7 of module M00053.
2. dUDP <=> dUTP. Reaction R02331 (ndk), as in step 8 of module M00053.
3. dUTP <=> dUMP. dUTP + H2O <=> dUMP + Diphosphate (R02100, EC 3.6.1.23). Catalysed by dUTP diphosphatase: dut2 (CDPW8_1390).
4. dUMP <=> dTMP. dUMP + 5,10-Methylenetetrahydrofolate <=> Dihydrofolate + dTMP (R02101, EC 2.1.1.45). Catalysed by thymidylate synthase: thyA (CDPW8_0797). Alternatively: 5,10-Methylenetetrahydrofolate + dUMP + NADPH + H+ <=> Tetrahydrofolate + dTMP + NADP+ (R06613, EC 2.1.1.148). Catalysed by thymidylate synthase (FAD): CDPW8_1456.
5. dTMP <=> dTDP. ATP + dTMP <=> ADP + dTDP (R02094, EC 2.7.4.9). Catalysed by dTMP kinase: tmk (CDPW8_0693).
6. dTDP <=> dTTP. ATP + dTDP <=> ADP + dTTP (R02093, EC 2.7.4.6). Catalysed by nucleoside-diphosphate kinase: ndk.

UDP-MurNAc biosynthesis, Fru-6P => UDP-MurNAc (module M00995, complete in this genome)
1. D-Fructose 6-phosphate <=> D-Glucosamine 6-phosphate. L-Glutamine + D-Fructose 6-phosphate <=> L-Glutamate + D-Glucosamine 6-phosphate (R00768, EC 2.6.1.16). Catalysed by glutamine---fructose-6-phosphate transaminase (isomerizing): glmS (CDPW8_1692).
2. D-Glucosamine 6-phosphate <=> alpha-D-Glucosamine 1-phosphate. alpha-D-Glucosamine 1-phosphate <=> D-Glucosamine 6-phosphate (R02060, EC 5.4.2.10). Catalysed by phosphoglucosamine mutase: pmmC (CDPW8_0561).
3. alpha-D-Glucosamine 1-phosphate <=> N-Acetyl-alpha-D-glucosamine 1-phosphate. Acetyl-CoA + alpha-D-Glucosamine 1-phosphate <=> CoA + N-Acetyl-alpha-D-glucosamine 1-phosphate (R05332, EC 2.3.1.157). Catalysed by bifunctional UDP-N-acetylglucosamine pyrophosphorylase / glucosamine-1-phosphate N-acetyltransferase: glmU (CDPW8_0871).
4. N-Acetyl-alpha-D-glucosamine 1-phosphate <=> UDP-N-acetyl-alpha-D-glucosamine. UTP + N-Acetyl-alpha-D-glucosamine 1-phosphate <=> Diphosphate + UDP-N-acetyl-alpha-D-glucosamine (R00416, EC 2.7.7.23). Catalysed by bifunctional UDP-N-acetylglucosamine pyrophosphorylase / glucosamine-1-phosphate N-acetyltransferase: glmU.
5. UDP-N-acetyl-alpha-D-glucosamine <=> UDP-N-acetyl-3-(1-carboxyvinyl)-D-glucosamine. Phosphoenolpyruvate + UDP-N-acetyl-alpha-D-glucosamine <=> UDP-N-acetyl-3-(1-carboxyvinyl)-D-glucosamine + Orthophosphate (R00660, EC 2.5.1.7). Catalysed by UDP-N-acetylglucosamine 1-carboxyvinyltransferase: murA (CDPW8_1859).
6. UDP-N-acetyl-3-(1-carboxyvinyl)-D-glucosamine <=> UDP-N-acetylmuramate. UDP-N-acetylmuramate + NAD+ <=> UDP-N-acetyl-3-(1-carboxyvinyl)-D-glucosamine + NADH + H+ (R03191, EC 1.3.1.98). Catalysed by UDP-N-acetylmuramate dehydrogenase: murB (CDPW8_0385). Alternatively: UDP-N-acetylmuramate + NADP+ <=> UDP-N-acetyl-3-(1-carboxyvinyl)-D-glucosamine + NADPH + H+ (R03192, EC 1.3.1.98). Catalysed by UDP-N-acetylmuramate dehydrogenase: murB.

Tryptophan biosynthesis, chorismate => tryptophan (module M00023, complete in this genome)
1. Chorismate <=> Anthranilate. Chorismate + Ammonia <=> Anthranilate + Pyruvate + H2O (R00985, EC 4.1.3.27). Catalysed by anthranilate synthase component I: trpE (CDPW8_2332); anthranilate synthase component II: trpG (CDPW8_2333). Alternatively: Chorismate + L-Glutamine <=> Anthranilate + Pyruvate + L-Glutamate (R00986, EC 4.1.3.27). Catalysed by anthranilate synthase component I: trpE; anthranilate synthase component II: trpG.
2. Anthranilate <=> N-(5-Phospho-D-ribosyl)anthranilate. N-(5-Phospho-D-ribosyl)anthranilate + Diphosphate <=> Anthranilate + 5-Phospho-alpha-D-ribose 1-diphosphate (R01073, EC 2.4.2.18). Catalysed by anthranilate phosphoribosyltransferase: trpD (CDPW8_2334).
3. N-(5-Phospho-D-ribosyl)anthranilate <=> 1-(2-Carboxyphenylamino)-1-deoxy-D-ribulose 5-phosphate (R03509, EC 5.3.1.24). Catalysed by indole-3-glycerol phosphate synthase / phosphoribosylanthranilate isomerase: trpC1 (CDPW8_2335); phosphoribosyl isomerase A: hisA.
4. 1-(2-Carboxyphenylamino)-1-deoxy-D-ribulose 5-phosphate <=> Indoleglycerol phosphate. 1-(2-Carboxyphenylamino)-1-deoxy-D-ribulose 5-phosphate <=> Indoleglycerol phosphate + CO2 + H2O (R03508, EC 4.1.1.48). Catalysed by indole-3-glycerol phosphate synthase: trpC2 (CDPW8_1544); indole-3-glycerol phosphate synthase / phosphoribosylanthranilate isomerase: trpC1.
5. Indoleglycerol phosphate <=> L-Tryptophan. L-Serine + Indoleglycerol phosphate <=> L-Tryptophan + D-Glyceraldehyde 3-phosphate + H2O (R02722, EC 4.2.1.20). Catalysed by tryptophan synthase alpha chain: trpA (CDPW8_2340); tryptophan synthase beta chain: trpB1 (CDPW8_2330), trpB2 (CDPW8_2339).

Threonine biosynthesis, aspartate => homoserine => threonine (module M00018, complete in this genome)
1. L-Aspartate <=> 4-Phospho-L-aspartate. Reaction R00480 (lysC), as in step 1 of module M00016.
2. 4-Phospho-L-aspartate <=> L-Aspartate 4-semialdehyde. Reaction R02291 (asd), as in step 2 of module M00016.
3. L-Aspartate 4-semialdehyde <=> L-Homoserine. L-Homoserine + NAD+ <=> L-Aspartate 4-semialdehyde + NADH + H+ (R01773, EC 1.1.1.3). Catalysed by homoserine dehydrogenase: hom (CDPW8_1010). Alternatively: L-Homoserine + NADP+ <=> L-Aspartate 4-semialdehyde + NADPH + H+ (R01775, EC 1.1.1.3). Catalysed by homoserine dehydrogenase: hom.
4. L-Homoserine <=> O-Phospho-L-homoserine. ATP + L-Homoserine <=> ADP + O-Phospho-L-homoserine (R01771, EC 2.7.1.39). Catalysed by homoserine kinase: thrB (CDPW8_1011).
5. O-Phospho-L-homoserine <=> L-Threonine. O-Phospho-L-homoserine + H2O <=> L-Threonine + Orthophosphate (R01466, EC 4.2.3.1). Catalysed by threonine synthase: thrC (CDPW8_1657).

Mycolic acid biosynthesis, meromycolic acid + alpha-carboxyacyl-CoA + trehalose => TMM => TDM/mAGP/GMM (module M00887, complete in this genome)
1. Very-long-chain acyl-CoA <=> Very-long-chain alpha-carboxyacyl-CoA. ATP + Very-long-chain acyl-CoA + HCO3- <=> ADP + Orthophosphate + Very-long-chain alpha-carboxyacyl-CoA (R13256, EC 6.4.1.-). Catalysed by acetyl-CoA/propionyl-CoA/long-chain acyl-CoA carboxylase, biotin carboxylase, biotin carboxyl carrier protein: accBC (CDPW8_0649); long-chain acyl-CoA carboxylase carboxyl transferase subunit: pccB2 (CDPW8_2152); propionyl-CoA/long-chain acyl-CoA carboxylase carboxyl transferase subunit: CDPW8_0658, pccB1 (CDPW8_0660); acyl-CoA carboxylase epsilon subunit: CDPW8_0657.
2. New starting compound: Meromycolic acid <=> Meromycoloyl-[acp Pks13]. ATP + Meromycolic acid + Acyl-carrier protein <=> AMP + Diphosphate + Meromycoloyl-[acp Pks13] (R13274, EC 6.2.1.-). Catalysed by fatty acyl-AMP ligase FadD32: fadD1 (CDPW8_2154).
3. Meromycoloyl-[acp Pks13] + Very-long-chain alpha-carboxyacyl-CoA + alpha,alpha-Trehalose <=> Trehalose mycolic-beta-ketoester. Meromycoloyl-[acp] + Very-long-chain alpha-carboxyacyl-CoA + alpha,alpha-Trehalose <=> Trehalose mycolic-beta-ketoester + CoA + CO2 + Acyl-carrier protein (R13275). Catalysed by polyketide synthase 13: pks13 (CDPW8_2153).
4. Trehalose mycolic-beta-ketoester <=> Trehalose monomycolate. Trehalose monomycolate + NADP+ <=> Trehalose mycolic-beta-ketoester + NADPH + H+ (R13276). Catalysed by mycolic acid reductase: cmrA (CDPW8_1804).
5. Trehalose monomycolate <=> Trehalose dimycolate. 2 Trehalose monomycolate <=> alpha,alpha-Trehalose + Trehalose dimycolate (R13277, EC 2.3.1.122). Catalysed by diacylglycerol O-acyltransferase / trehalose O-mycolyltransferase / mycolyltransferase Ag85: cmtB (CDPW8_2159).
6. From the product of step 4: Trehalose monomycolate <=> mAGP. Trehalose monomycolate + AGP <=> alpha,alpha-Trehalose + mAGP (R13278, EC 2.3.1.-). Catalysed by diacylglycerol O-acyltransferase / trehalose O-mycolyltransferase / mycolyltransferase Ag85: cmtB.
7. From the product of step 4: Trehalose monomycolate + D-Glucose <=> Glucose monomycolate. Trehalose monomycolate + D-Glucose <=> alpha,alpha-Trehalose + Glucose monomycolate (R13280, EC 2.3.1.-). Catalysed by diacylglycerol O-acyltransferase / trehalose O-mycolyltransferase / mycolyltransferase Ag85: cmtB.

Ornithine biosynthesis, glutamate => ornithine (module M00028, complete in this genome)
1. L-Glutamate <=> N-Acetyl-L-glutamate. Acetyl-CoA + L-Glutamate <=> CoA + N-Acetyl-L-glutamate (R00259, EC 2.3.1.1). Catalysed by glutamate N-acetyltransferase / amino-acid N-acetyltransferase: argJ (CDPW8_1146); N-acetylglutamate synthase: CDPW8_2014.
2. N-Acetyl-L-glutamate <=> N-Acetyl-L-glutamate 5-phosphate. ATP + N-Acetyl-L-glutamate <=> ADP + N-Acetyl-L-glutamate 5-phosphate (R02649, EC 2.7.2.8). Catalysed by acetylglutamate kinase: argB (CDPW8_1147).
3. N-Acetyl-L-glutamate 5-phosphate <=> N-Acetyl-L-glutamate 5-semialdehyde. N-Acetyl-L-glutamate 5-semialdehyde + Orthophosphate + NADP+ <=> N-Acetyl-L-glutamate 5-phosphate + NADPH + H+ (R03443, EC 1.2.1.38). Catalysed by N-acetyl-gamma-glutamyl-phosphate reductase: CDPW8_1145.
4. N-Acetyl-L-glutamate 5-semialdehyde <=> N-Acetylornithine. N-Acetylornithine + 2-Oxoglutarate <=> N-Acetyl-L-glutamate 5-semialdehyde + L-Glutamate (R02283, EC 2.6.1.11). Catalysed by acetylornithine/N-succinyldiaminopimelate aminotransferase: CDPW8_1148.
5. N-Acetylornithine <=> L-Ornithine. N-Acetylornithine + L-Glutamate <=> L-Ornithine + N-Acetyl-L-glutamate (R02282, EC 2.3.1.35). Catalysed by glutamate N-acetyltransferase / amino-acid N-acetyltransferase: argJ.

Guanine ribonucleotide biosynthesis, IMP => GDP,GTP (module M00050, complete in this genome)
1. IMP <=> Xanthosine 5'-phosphate. IMP + NAD+ + H2O <=> Xanthosine 5'-phosphate + NADH + H+ (R01130, EC 1.1.1.205). Catalysed by IMP dehydrogenase: guaB (CDPW8_0578), CDPW8_0579.
2. Xanthosine 5'-phosphate <=> GMP. ATP + Xanthosine 5'-phosphate + Ammonia <=> AMP + Diphosphate + GMP (R01230, EC 6.3.5.2). Catalysed by GMP synthase (glutamine-hydrolysing): guaA (CDPW8_0594), CDPW8_1263. Alternatively: ATP + Xanthosine 5'-phosphate + L-Glutamine + H2O <=> AMP + Diphosphate + GMP + L-Glutamate (R01231, EC 6.3.5.2). Catalysed by GMP synthase (glutamine-hydrolysing): guaA, CDPW8_1263.
3. GMP <=> GDP. ATP + GMP <=> ADP + GDP (R00332, EC 2.7.4.8). Catalysed by guanylate kinase: gmk (CDPW8_1306).
4. GDP <=> GTP. ATP + GDP <=> ADP + GTP (R00330, EC 2.7.4.6). Catalysed by nucleoside-diphosphate kinase: ndk.

Coenzyme A biosynthesis, pantothenate => CoA (module M00120, complete in this genome)
1. Pantothenate <=> D-4'-Phosphopantothenate. ATP + Pantothenate <=> ADP + D-4'-Phosphopantothenate (R03018, EC 2.7.1.33). Catalysed by type I pantothenate kinase: CDPW8_0897.
2. D-4'-Phosphopantothenate <=> (R)-4'-Phosphopantothenoyl-L-cysteine. CTP + D-4'-Phosphopantothenate + L-Cysteine <=> CMP + Diphosphate + (R)-4'-Phosphopantothenoyl-L-cysteine (R04231, EC 6.3.2.5). Catalysed by phosphopantothenoylcysteine decarboxylase / phosphopantothenate---cysteine ligase: dfp (CDPW8_1304).
3. (R)-4'-Phosphopantothenoyl-L-cysteine <=> Pantetheine 4'-phosphate. (R)-4'-Phosphopantothenoyl-L-cysteine <=> Pantetheine 4'-phosphate + CO2 (R03269, EC 4.1.1.36). Catalysed by phosphopantothenoylcysteine decarboxylase / phosphopantothenate---cysteine ligase: dfp.
4. Pantetheine 4'-phosphate <=> Dephospho-CoA. ATP + Pantetheine 4'-phosphate <=> Diphosphate + Dephospho-CoA (R03035, EC 2.7.7.3). Catalysed by pantetheine-phosphate adenylyltransferase: coaD (CDPW8_1117).
5. Dephospho-CoA <=> CoA. ATP + Dephospho-CoA <=> ADP + CoA (R00130, EC 2.7.1.24). Catalysed by dephospho-CoA kinase: coaE (CDPW8_1129).

Biotin biosynthesis, pimeloyl-ACP/CoA => biotin (module M00123, complete in this genome)
1. Pimeloyl-[acyl-carrier protein] <=> 8-Amino-7-oxononanoate. Pimeloyl-[acyl-carrier protein] + L-Alanine <=> 8-Amino-7-oxononanoate + Acyl-carrier protein + CO2 (R10124, EC 2.3.1.47). Catalysed by 8-amino-7-oxononanoate synthase: CDPW8_1372.
2. New starting compound: Pimeloyl-CoA <=> 8-Amino-7-oxononanoate. Pimeloyl-CoA + L-Alanine <=> 8-Amino-7-oxononanoate + CoA + CO2 (R03210, EC 2.3.1.47). Catalysed by 8-amino-7-oxononanoate synthase: CDPW8_1372.
3. 8-Amino-7-oxononanoate <=> 7,8-Diaminononanoate. S-Adenosyl-L-methionine + 8-Amino-7-oxononanoate <=> S-Adenosyl-4-methylthio-2-oxobutanoate + 7,8-Diaminononanoate (R03231, EC 2.6.1.62). Catalysed by adenosylmethionine---8-amino-7-oxononanoate aminotransferase: bioA (CDPW8_1170).
4. 7,8-Diaminononanoate <=> Dethiobiotin. ATP + 7,8-Diaminononanoate + CO2 <=> ADP + Orthophosphate + Dethiobiotin (R03182, EC 6.3.3.3). Catalysed by dethiobiotin synthetase: bioD1 (CDPW8_1168), bioD (CDPW8_1171).
5. Dethiobiotin <=> Biotin. Dethiobiotin + Sulfur donor + 2 S-Adenosyl-L-methionine + 2 e- + 2 H+ <=> Biotin + 2 L-Methionine + 2 5'-Deoxyadenosine (R01078, EC 2.8.1.6). Catalysed by biotin synthase: bioB (CDPW8_0074), CDPW8_1102.

Galactofuranan biosynthesis, decaprenyl phosphate + UDP-GlcNAc (+ dTDP-Rha/UDP-Galf) => GL-5 (module M00888, complete in this genome)
1. Decaprenol phosphate + UDP-N-acetyl-D-glucosamine <=> GlcNAc-pyrophosphoryldecaprenol. UDP-N-acetyl-D-glucosamine + Decaprenol phosphate <=> UMP + GlcNAc-pyrophosphoryldecaprenol (R12075, EC 2.7.8.35). Catalysed by UDP-GlcNAc:undecaprenyl-phosphate/decaprenyl-phosphate GlcNAc-1-phosphate transferase: rfe (CDPW8_1017).
2. GlcNAc-pyrophosphoryldecaprenol + dTDP-L-rhamnose <=> Rhamnosyl-N-acetyl-glucosaminyl-decaprenyl diphosphate. dTDP-L-rhamnose + GlcNAc-pyrophosphoryldecaprenol <=> dTDP + Rhamnosyl-N-acetyl-glucosaminyl-decaprenyl diphosphate (R12077, EC 2.4.1.289). Catalysed by N-acetylglucosaminyl-diphospho-decaprenol L-rhamnosyltransferase: wbbL (CDPW8_0681).
3. Rhamnosyl-N-acetyl-glucosaminyl-decaprenyl diphosphate + UDP-alpha-D-galactofuranose <=> Glycolipid 3. UDP-alpha-D-galactofuranose + Rhamnosyl-N-acetyl-glucosaminyl-decaprenyl diphosphate <=> UDP + Glycolipid 3 (R12078, EC 2.4.1.287). Catalysed by rhamnopyranosyl-N-acetylglucosaminyl-diphospho-decaprenol beta-1,3/1,4-galactofuranosyltransferase: CDPW8_0129.
4. Glycolipid 3 <=> Glycolipid 4. UDP-alpha-D-galactofuranose + Glycolipid 3 <=> UDP + Glycolipid 4 (R12079, EC 2.4.1.287). Catalysed by rhamnopyranosyl-N-acetylglucosaminyl-diphospho-decaprenol beta-1,3/1,4-galactofuranosyltransferase: CDPW8_0129.
5. Glycolipid 4 <=> Glycolipid 5. UDP-alpha-D-galactofuranose + Glycolipid 4 <=> UDP + Glycolipid 5 (R12080, EC 2.4.1.288). Catalysed by galactofuranosylgalactofuranosylrhamnosyl-N-acetylglucosaminyl-diphospho-decaprenol beta-1,5/1,6-galactofuranosyltransferase: glfT (CDPW8_2163).

Adenine ribonucleotide biosynthesis, IMP => ADP,ATP (module M00049, complete in this genome)
1. IMP <=> N6-(1,2-Dicarboxyethyl)-AMP. GTP + IMP + L-Aspartate <=> GDP + Orthophosphate + N6-(1,2-Dicarboxyethyl)-AMP (R01135, EC 6.3.4.4). Catalysed by adenylosuccinate synthase: purA (CDPW8_2031).
2. N6-(1,2-Dicarboxyethyl)-AMP <=> AMP. N6-(1,2-Dicarboxyethyl)-AMP <=> Fumarate + AMP (R01083, EC 4.3.2.2). Catalysed by adenylosuccinate lyase: purB.
3. AMP <=> ADP. ATP + AMP <=> 2 ADP (R00127, EC 2.7.4.3). Catalysed by adenylate kinase: adk (CDPW8_0540).
4. ADP <=> ATP. ATP + NDP <=> ADP + Nucleoside triphosphate (R00331, EC 2.7.4.6). Catalysed by nucleoside-diphosphate kinase: ndk.

C1-unit interconversion, prokaryotes (module M00140, complete in this genome)
1. Tetrahydrofolate <=> 5,10-Methylenetetrahydrofolate. 5,10-Methylenetetrahydrofolate + Glycine + H2O <=> Tetrahydrofolate + L-Serine (R00945, EC 2.1.2.1). Catalysed by glycine hydroxymethyltransferase: glyA (CDPW8_0898).
2. 5,10-Methylenetetrahydrofolate <=> 5,10-Methenyltetrahydrofolate. 5,10-Methylenetetrahydrofolate + NADP+ <=> 5,10-Methenyltetrahydrofolate + NADPH (R01220, EC 1.5.1.5). Catalysed by methylenetetrahydrofolate dehydrogenase (NADP+) / methenyltetrahydrofolate cyclohydrolase: folD (CDPW8_0619).
3. 5,10-Methenyltetrahydrofolate <=> 10-Formyltetrahydrofolate. 5,10-Methenyltetrahydrofolate + H2O <=> 10-Formyltetrahydrofolate + H+ (R01655, EC 3.5.4.9). Catalysed by methylenetetrahydrofolate dehydrogenase (NADP+) / methenyltetrahydrofolate cyclohydrolase: folD.
4. 10-Formyltetrahydrofolate <=> Tetrahydrofolate. Tetrahydrofolate + Formate + ATP <=> ADP + Orthophosphate + 10-Formyltetrahydrofolate (R00943, EC 6.3.4.3). Catalysed by formate--tetrahydrofolate ligase: fhs (CDPW8_1232).

UDP-Glc biosynthesis, Glc => UDP-Glc (module M00549, complete in this genome)
1. alpha-D-Glucose <=> alpha-D-Glucose 6-phosphate. Reaction R01786 (CDPW8_0518, glk), as in step 1 of module M00001. Alternatively: Reaction R02189 (ppgK), as in step 1 of module M00001.
2. alpha-D-Glucose 6-phosphate <=> D-Glucose 1-phosphate. D-Glucose 1-phosphate <=> alpha-D-Glucose 6-phosphate (R00959, EC 5.4.2.2). Catalysed by phosphoglucomutase: pgm (CDPW8_1854).
3. D-Glucose 1-phosphate <=> UDP-glucose. UTP + D-Glucose 1-phosphate <=> Diphosphate + UDP-glucose (R00289, EC 2.7.7.9). Catalysed by UTP--glucose-1-phosphate uridylyltransferase: galU (CDPW8_0834).

Galactose degradation, Leloir pathway, galactose => alpha-D-glucose-1P (module M00632, complete in this genome)
1. D-Galactose <=> alpha-D-Galactose (R10619, EC 5.1.3.3). Catalysed by aldose 1-epimerase: CDPW8_0976.
2. alpha-D-Galactose <=> alpha-D-Galactose 1-phosphate. ATP + alpha-D-Galactose <=> ADP + alpha-D-Galactose 1-phosphate (R01092, EC 2.7.1.6). Catalysed by galactokinase: galK (CDPW8_0980), CDPW8_1665.
3. alpha-D-Galactose 1-phosphate + UDP-glucose <=> UDP-alpha-D-galactose + D-Glucose 1-phosphate. UDP-glucose + alpha-D-Galactose 1-phosphate <=> D-Glucose 1-phosphate + UDP-alpha-D-galactose (R00955, EC 2.7.7.12). Catalysed by UDPglucose--hexose-1-phosphate uridylyltransferase: galT (CDPW8_0979).
4. UDP-alpha-D-galactose <=> UDP-glucose. UDP-glucose <=> UDP-alpha-D-galactose (R00291, EC 5.1.3.2). Catalysed by UDP-glucose 4-epimerase: galE (CDPW8_1405).

Leucine biosynthesis, 2-oxoisovalerate => 2-oxoisocaproate (module M00432, complete in this genome)
1. 3-Methyl-2-oxobutanoic acid + Acetyl-CoA <=> alpha-Isopropylmalate. alpha-Isopropylmalate + CoA <=> Acetyl-CoA + 3-Methyl-2-oxobutanoic acid + H2O (R01213, EC 2.3.3.13). Catalysed by 2-isopropylmalate synthase: leuA (CDPW8_0282).
2. alpha-Isopropylmalate => (2R,3S)-3-Isopropylmalate. alpha-Isopropylmalate <=> 2-Isopropylmaleate + H2O (R03968, EC 4.2.1.33). Catalysed by 3-isopropylmalate/(R)-2-methylmalate dehydratase large subunit: leuC (CDPW8_1105); 3-isopropylmalate/(R)-2-methylmalate dehydratase small subunit: leuD (CDPW8_1106). Then: (2R,3S)-3-Isopropylmalate <=> 2-Isopropylmaleate + H2O (R04001, EC 4.2.1.33). Catalysed by 3-isopropylmalate/(R)-2-methylmalate dehydratase large subunit: leuC; 3-isopropylmalate/(R)-2-methylmalate dehydratase small subunit: leuD.
3. (2R,3S)-3-Isopropylmalate <=> 4-Methyl-2-oxopentanoate. (2R,3S)-3-Isopropylmalate + NAD+ <=> (2S)-2-Isopropyl-3-oxosuccinate + NADH + H+ (R04426, EC 1.1.1.85). Catalysed by 3-isopropylmalate dehydrogenase: leuB (CDPW8_1081). Then: 4-Methyl-2-oxopentanoate + CO2 <=> (2S)-2-Isopropyl-3-oxosuccinate (R01652). Non-enzymatic.

dTDP-L-Rha biosynthesis, Glc-1P => dTDP-L-Rha (module M00793, complete in this genome)
1. D-Glucose 1-phosphate <=> dTDP-glucose. dTTP + D-Glucose 1-phosphate <=> Diphosphate + dTDP-glucose (R02328, EC 2.7.7.24). Catalysed by glucose-1-phosphate thymidylyltransferase: rmlA (CDPW8_0363).
2. dTDP-glucose <=> dTDP-4-oxo-6-deoxy-D-glucose. dTDP-glucose <=> dTDP-4-oxo-6-deoxy-D-glucose + H2O (R06513, EC 4.2.1.46). Catalysed by dTDP-glucose 4,6-dehydratase: rmlB (CDPW8_0365).
3. dTDP-4-oxo-6-deoxy-D-glucose <=> dTDP-4-dehydro-beta-L-rhamnose (R06514, EC 5.1.3.13). Catalysed by dTDP-4-dehydrorhamnose 3,5-epimerase/reductase: rmlD (CDPW8_0364).
4. dTDP-4-dehydro-beta-L-rhamnose <=> dTDP-L-rhamnose. dTDP-L-rhamnose + NADP+ <=> dTDP-4-dehydro-beta-L-rhamnose + NADPH + H+ (R02777, EC 1.1.1.133). Catalysed by dTDP-4-dehydrorhamnose 3,5-epimerase/reductase: rmlD.

Lipoic acid biosynthesis, plants and bacteria, octanoyl-ACP => dihydrolipoyl-E2/H (module M00881, complete in this genome)
1. Octanoyl-[acp] <=> [Lipoyl-carrier protein E2]-N6-octanoyl-L-lysine. Octanoyl-[acp] + Lipoyl-carrier protein E2 <=> [Lipoyl-carrier protein E2]-N6-octanoyl-L-lysine + Acyl-carrier protein (R12427, EC 2.3.1.181). Catalysed by lipoyl(octanoyl) transferase: lipB (CDPW8_1629).
2. [Lipoyl-carrier protein E2]-N6-octanoyl-L-lysine <=> Enzyme N6-(dihydrolipoyl)lysine. [Lipoyl-carrier protein E2]-N6-octanoyl-L-lysine + [Fe-S] cluster scaffold protein carrying a [4Fe-4S]2+ cluster + 2 S-Adenosyl-L-methionine + 2 Reduced [2Fe-2S] ferredoxin + 8 H+ <=> Enzyme N6-(dihydrolipoyl)lysine + [Fe-S] cluster scaffold protein + 2 Hydrogen sulfide + 4 Fe2+ + 2 L-Methionine + 2 5'-Deoxyadenosine + 2 Oxidized [2Fe-2S] ferredoxin (R12423, EC 2.8.1.8). Catalysed by lipoyl synthase: lipA (CDPW8_1630).
3. From the substrate of step 1: Octanoyl-[acp] <=> [Glycine cleavage system H]-N6-octanoyl-L-lysine. Octanoyl-[acp] + Glycine cleavage system H <=> [Glycine cleavage system H]-N6-octanoyl-L-lysine + Acyl-carrier protein (R12428, EC 2.3.1.181). Catalysed by lipoyl(octanoyl) transferase: lipB.
4. [Glycine cleavage system H]-N6-octanoyl-L-lysine <=> Dihydrolipoylprotein. [Glycine cleavage system H]-N6-octanoyl-L-lysine + [Fe-S] cluster scaffold protein carrying a [4Fe-4S]2+ cluster + 2 S-Adenosyl-L-methionine + 2 Reduced [2Fe-2S] ferredoxin + 8 H+ <=> Dihydrolipoylprotein + [Fe-S] cluster scaffold protein + 2 Hydrogen sulfide + 4 Fe2+ + 2 L-Methionine + 2 5'-Deoxyadenosine + 2 Oxidized [2Fe-2S] ferredoxin (R12424, EC 2.8.1.8). Catalysed by lipoyl synthase: lipA.

Serine biosynthesis, glycerate-3P => serine (module M00020, complete in this genome)
1. 3-Phospho-D-glycerate <=> 3-Phosphonooxypyruvate. 3-Phospho-D-glycerate + NAD+ <=> 3-Phosphonooxypyruvate + NADH + H+ (R01513, EC 1.1.1.95). Catalysed by D-3-phosphoglycerate dehydrogenase / 2-oxoglutarate reductase: serA (CDPW8_1080).
2. 3-Phosphonooxypyruvate <=> O-Phospho-L-serine. O-Phospho-L-serine + 2-Oxoglutarate <=> 3-Phosphonooxypyruvate + L-Glutamate (R04173, EC 2.6.1.52). Catalysed by phosphoserine aminotransferase: serC (CDPW8_0779).
3. O-Phospho-L-serine <=> L-Serine. O-Phospho-L-serine + H2O <=> L-Serine + Orthophosphate (R00582, EC 3.1.3.3). Catalysed by phosphoserine phosphatase: serB (CDPW8_1835).

C10-C20 isoprenoid biosynthesis, bacteria (module M00364, complete in this genome)
1. Dimethylallyl diphosphate + Isopentenyl diphosphate <=> Geranyl diphosphate. Dimethylallyl diphosphate + Isopentenyl diphosphate <=> Diphosphate + Geranyl diphosphate (R01658, EC 2.5.1.1). Catalysed by geranylgeranyl diphosphate synthase, type I: crtE (CDPW8_1602).
2. Geranyl diphosphate + Isopentenyl diphosphate <=> trans,trans-Farnesyl diphosphate. Geranyl diphosphate + Isopentenyl diphosphate <=> Diphosphate + trans,trans-Farnesyl diphosphate (R02003, EC 2.5.1.10). Catalysed by geranylgeranyl diphosphate synthase, type I: crtE.
3. trans,trans-Farnesyl diphosphate + Isopentenyl diphosphate <=> Geranylgeranyl diphosphate. trans,trans-Farnesyl diphosphate + Isopentenyl diphosphate <=> Diphosphate + Geranylgeranyl diphosphate (R02061, EC 2.5.1.29). Catalysed by geranylgeranyl diphosphate synthase, type I: crtE.

Proline biosynthesis, glutamate => proline (module M00015, complete in this genome)
1. L-Glutamate <=> L-Glutamyl 5-phosphate. ATP + L-Glutamate <=> ADP + L-Glutamyl 5-phosphate (R00239, EC 2.7.2.11). Catalysed by glutamate 5-kinase: proB (CDPW8_1770).
2. L-Glutamyl 5-phosphate <=> L-Glutamate 5-semialdehyde. L-Glutamate 5-semialdehyde + Orthophosphate + NADP+ <=> L-Glutamyl 5-phosphate + NADPH + H+ (R03313, EC 1.2.1.41). Catalysed by glutamate-5-semialdehyde dehydrogenase: proA (CDPW8_1769).
3. L-Glutamate 5-semialdehyde <=> (S)-1-Pyrroline-5-carboxylate. L-Glutamate 5-semialdehyde <=> (S)-1-Pyrroline-5-carboxylate + H2O (R03314). Non-enzymatic.
4. (S)-1-Pyrroline-5-carboxylate <=> L-Proline. L-Proline + NADP+ <=> (S)-1-Pyrroline-5-carboxylate + NADPH + H+ (R01251, EC 1.5.1.2). Catalysed by pyrroline-5-carboxylate reductase: proC (CDPW8_0394).
